Biotin metabolism in Chlamydia trachomatis serovar G (strain G/11074)
Subsystem of Path2Models BMID000000142501, a genome-scale metabolic model of Chlamydia trachomatis serovar G (strain G/11074). It holds 13 reactions and 7 genes.
The model assigns no subsystems; reactions are grouped by the KEGG pathway of their KEGG reaction, so a group may be only a fragment of its pathway. Arrows are two-way because the pipeline did not curate directions.

1. Biotinyl-5'-AMP:apo-[carboxylase] ligase (AMP-forming) (MNXR48741_i), EC 6.3.4.10, 6.3.4.11, 6.3.4.15, 6.3.4.9
   H(+) + AMP + Holo-[carboxylase] <-> biotinyl-5'-AMP + Apo-[carboxylase]  (intracellular)
   Genes: G11074_03835

2. biotin:CoA ligase (AMP-forming) (MNXR934_i), EC 6.2.1.11, 6.3.4.10, 6.3.4.11, 6.3.4.15, 6.3.4.9
   H(+) + ATP + biotin <-> diphosphate(3-) + biotinyl-5'-AMP  (intracellular)
   Genes: G11074_03835

3. 6-Carboxyhyxanoate:CoA ligase (AMP-forming) (MNXR1141_i), EC 6.2.1.14
   diphosphate(3-) + AMP + pimeloyl-CoA(5-) <-> CoA + pimelate(2-) + ATP  (intracellular)
   Genes: MetaCyc_GJU4_826_MONOMER

4. 3-hydroxyglutaryl-[acp]-methyl-ester:NADP+ oxidoreductase (MNXR61368_i), EC 1.1.1.100
   H(+) + NADPH + 3-Ketoglutaryl-[acp] methyl ester <-> NADP(+) + 3-Hydroxyglutaryl-[acp] methyl ester  (intracellular)
   Genes: G11074_01220

5. 3-hydroxyglutaryl-[acp]-methyl-ester hydro-lyase (MNXR61369_i), EC 4.2.1.59
   H2O + Enoylglutaryl-[acp] methyl ester <-> 3-Hydroxyglutaryl-[acp] methyl ester  (intracellular)
   Genes: G11074_02795

6. glutaryl-[acp]-methyl-ester:NADP+ oxidoreductase (MNXR61370_i), EC 1.3.1.10
   H(+) + NADPH + Enoylglutaryl-[acp] methyl ester <-> NADP(+) + Glutaryl-[acp] methyl ester  (intracellular)
   Genes: G11074_00540

7. glutaryl-[acp]-methyl-ester:malonyl-[acyl-carrier protein] C-acyltransferase (decarboxylating) (MNXR61371_i), EC 2.3.1.179, 2.3.1.41
   CO(2) + holo-[acyl-carrier protein] + 3-Ketopimeloyl-[acp] methyl ester <-> carboxyacetyl-[acyl-carrier protein] + Glutaryl-[acp] methyl ester  (intracellular)
   Genes: G11074_04075

8. malonyl-[acyl-carrier protein]-methyl-ester:malonyl-[acyl-carrier protein] C-acyltransferase (MNXR61367_i), EC 2.3.1.179, 2.3.1.41
   CO(2) + holo-[acyl-carrier protein] + 3-Ketoglutaryl-[acp] methyl ester <-> carboxyacetyl-[acyl-carrier protein] + Malonyl-[acp] methyl ester  (intracellular)
   Genes: G11074_04075

9. 3-hydroxypimeloyl-[acp]-methyl-ester:NADP+ oxidoreductase (MNXR61372_i), EC 1.1.1.100
   H(+) + NADPH + 3-Ketopimeloyl-[acp] methyl ester <-> NADP(+) + 3-Hydroxypimeloyl-[acp] methyl ester  (intracellular)
   Genes: G11074_01220

10. 3-hydroxypimeloyl-[acp]-methyl-ester hydro-lyase (MNXR61373_i), EC 4.2.1.59
   H2O + Enoylpimeloyl-[acp] methyl ester <-> 3-Hydroxypimeloyl-[acp] methyl ester  (intracellular)
   Genes: G11074_02795

11. pimelyl-[acyl-carrier protein]-methyl-ester:NADP+ oxidoreductase (MNXR61374_i), EC 1.3.1.10
   H(+) + NADPH + Enoylpimeloyl-[acp] methyl ester <-> Pimelyl-[acyl-carrier protein] methyl ester + NADP(+)  (intracellular)
   Genes: G11074_00540

12. 6-Carboxyhexanoyl-CoA:L-alanine C-carboxyhexanoyltransferase (decarboxylating) (MNXR733_i), EC 2.3.1.47
   H(+) + L-alanine zwitterion + pimeloyl-CoA(5-) <-> 8-amino-7-oxononanoic acid zwitterion + CoA + CO(2)  (intracellular)
   Genes: G11074_04110 or MetaCyc_GJU4_826_MONOMER

13. RXN-11484.c (MNXR61376_i), EC 2.3.1.47
   8-amino-7-oxononanoic acid zwitterion + CO(2) + holo-[acyl-carrier protein] <-> Pimelyl-[acyl-carrier protein] + L-alanine zwitterion  (intracellular)
   Genes: G11074_04110